AGORA2 Klebsiella oxytoca 10 5243: Pentose and glucuronate interconversions
Organism: Klebsiella oxytoca 10 5243
17 reactions and 21 genes.
Reactions are grouped by the subsystem they have in other AGORA2 strains.

1. arabinose-5-phosphate isomerase (A5PISO), EC 5.3.1.13
   D-ribulose 5-phosphate(2-) ⇌ D-Arabinose 5-phosphate  (cytoplasm)
   Genes: HMPREF9687_RS08420
   MetaNetX MNXR300

2. D-arabitol dehydrogenase (ABTDG), EC 1.1.1.11
   D-Arabitol + NAD+ ⇌ H+ + NADH + D-xylulose  (cytoplasm)
   Genes: HMPREF9687_RS14735
   MetaNetX MNXR81453

3. xylose isomerase (XYLI1), EC 5.3.1.5
   aldehydo-D-xylose ⇌ D-xylulose  (cytoplasm)
   Genes: HMPREF9687_RS06775
   MetaNetX MNXR93714

4. altronate hydrolase (ALTRH), EC 4.2.1.7
   D-Altronate → 2-Dehydro-3-deoxy-D-gluconate + H2O  (cytoplasm)
   Genes: HMPREF9687_RS08935
   MetaNetX MNXR686

5. 2-dehydro-3-deoxygluconokinase (DDGLK), EC 2.7.1.178, 2.7.1.45
   2-Dehydro-3-deoxy-D-gluconate + ATP → 2-Dehydro-3-deoxy-D-gluconate 6-phosphate + ADP + H+  (cytoplasm)
   Genes: HMPREF9687_RS07025

6. L-arabinose isomerase (ARAI), EC 5.3.1.4
   L-arabinose ⇌ L-Ribulose  (cytoplasm)
   Genes: HMPREF9687_RS03670
   MetaNetX MNXR5440

7. glucuronate isomerase (D-glucuronate) (GUI1), EC 5.3.1.12
   D-glucuronate ⇌ D-Fructuronate  (cytoplasm)
   Genes: HMPREF9687_RS08930
   MetaNetX MNXR2849

8. Mannonate oxidoreductase (MANAO), EC 1.1.1.57
   D-Mannonate + NAD+ ⇌ D-Fructuronate + H+ + NADH  (cytoplasm)
   Genes: HMPREF9687_RS14345 or HMPREF9687_RS26745 or HMPREF9687_RS18305
   MetaNetX MNXR3421

9. glucuronate isomerase (D-galacturonate) (GUI2), EC 5.3.1.12
   D-Galacturonate ⇌ D-Tagaturonate  (cytoplasm)
   Genes: HMPREF9687_RS08930
   MetaNetX MNXR84894

10. tagaturonate reductase (TAGURr), EC 1.1.1.58
   D-Altronate + NAD+ ⇌ H+ + NADH + D-Tagaturonate  (cytoplasm)
   Genes: HMPREF9687_RS02990 or HMPREF9687_RS18655
   MetaNetX MNXR4977

11. 3-keto-L-gulonate 6-phosphate decarboxylase (KG6PDC), EC 4.1.1.85
   3-keto-L-gulonate-6-phosphate + H+ → CO2 + L-Xylulose 5-phosphate  (cytoplasm)
   Genes: HMPREF9687_RS01855
   MetaNetX MNXR3177

12. L-ribulose-5-phosphate 3-epimerase (RB5PE)
   L-Ribulose 5-phosphate ⇌ L-Xylulose 5-phosphate  (cytoplasm)
   Genes: HMPREF9687_RS01860
   MetaNetX MNXR5347

13. Lacaldehyde reductase (R-propane-1,2-diol forming), NADPH (LCARRy), EC 1.1.1.21
   H+ + (R)-lactaldehyde + NADPH ⇌ (R)-propane-1,2-diol + NADP+  (cytoplasm)
   Genes: HMPREF9687_RS10855
   MetaNetX MNXR15079

14. D-mannonate hydrolyase (MNNH), EC 4.2.1.8
   D-Mannonate → 2-Dehydro-3-deoxy-D-gluconate + H2O  (cytoplasm)
   Genes: HMPREF9687_RS26740 or HMPREF9687_RS08355
   MetaNetX MNXR3617

15. L-ribulose-phosphate 4-epimerase (RBP4E), EC 5.1.3.4
   L-Ribulose 5-phosphate ⇌ D-xylulose 5-phosphate(2-)  (cytoplasm)
   Genes: HMPREF9687_RS24070 or HMPREF9687_RS03665
   MetaNetX MNXR4588

16. ribitol dehydrogenase (RBTDG), EC 1.1.1.56
   NAD+ + D-ribitol ⇌ H+ + NADH + D-ribulose  (cytoplasm)
   Genes: HMPREF9687_RS14720
   MetaNetX MNXR84101

17. Rhamnulokinase (RMK2), EC 2.7.1.5
   ATP + L-xylulose ⇌ ADP + H+ + L-Xylulose 1-phosphate  (cytoplasm)
   Genes: HMPREF9687_RS05355
   MetaNetX MNXR73818